AGORA2 Bacillus cereus 03BB102: Bile acid synthesis
Organism: Bacillus cereus 03BB102
3 reactions and 10 genes.

1. Propanoyl Coenzyme A C-Acyltransferase cytosolic (HMR_1710c)
   3a,7a-Dihydroxy-5b-24-oxocholestanoyl-CoA + Coenzyme A → chenodeoxycholoyl coenzyme a + Propanoyl-CoA  (cytosol)
   Genes: WP_001084197.1

2. Palmitoyl Coenzyme A Hydrolase (RE1834C)
   choloyl-CoA(4-) + Water → Cholate + Coenzyme A + proton  (cytosol)
   Genes: AS54_RS13045 or WP_000134899.1
   MetaNetX MNXR103558

3. Alcohol Dehydrogenase Bile Acid Biosynthesis (r0739)
   Nicotinamide adenine dinucleotide + 5beta-cholestane-3alpha,7alpha,26-triol ⇌ proton + Nicotinamide adenine dinucleotide - reduced + 3alpha,7alpha-dihydroxy-5beta-cholestan-26-al  (cytosol)
   Genes: AS54_RS12675 or WP_000644531.1 or AS54_RS14530 or WP_000645281.1 or AS54_RS23075 or WP_000546073.1 or WP_001158515.1
   MetaNetX MNXR105375